Pentose phosphate pathway in Gardnerella vaginalis
Subsystem of 2702.172 (emmamglass/Gardnerella_Pangenome), a genome-scale metabolic model of Gardnerella vaginalis. It holds 17 reactions and 24 genes.
The model file names no subsystems; reactions are grouped by the subsystem or pathway that their identifiers have in BiGG, VMH, KEGG or MetaCyc, so a group may be only a fragment of its pathway.
Identifiers like gvh:HMPREF9231_0149 are KEGG genes, often of other species, which seem to stand in for this genome's matching genes.

1. Ribokinase, EC 2.7.1.15
   D-Ribose + ATP <-> ribose-5-phosphate + ADP + H+  (cytosol)
   Genes: gvh:HMPREF9231_0149 or gvh:HMPREF9231_0080 or mbj:KQ51_01759 or phau:PH4a_17015 or gvg:HMPREF0421_21161

2. 5-phosphoribose pyrophosphorylase, EC 2.7.6.1
   ATP + ribose-5-phosphate <-> AMP + H+ + PRPP  (cytosol)
   Genes: gvh:HMPREF9231_0378 or gvg:HMPREF0421_20861

3. 5-phosphoribose isomerase, EC 5.3.1.6
   ribose-5-phosphate <-> D-Ribulose5-phosphate  (cytosol)
   Genes: gvh:HMPREF9231_1170

4. Phosphogluconate Dehydrogenase (Decarboxylating), EC 1.1.1.351, 1.1.1.44
   NADP + 6-Phospho-D-gluconate <-> NADPH + CO2 + D-Ribulose5-phosphate  (cytosol)
   Genes: snu:SPNA45_01674 or gvg:HMPREF0421_20299 or gvg:HMPREF0421_21329

5. Erythrose-4-Phosphate Epimerase, EC 5.1.3.1
   D-Ribulose5-phosphate <-> D-Xylulose5-phosphate  (cytosol)
   Genes: gvh:HMPREF9231_0758

6. Transketolase, EC 2.2.1.1
   alpha-D-Ribose 5-phosphate + D-Xylulose5-phosphate <-> Sedoheptulose7-phosphate + Glyceraldehyde3-phosphate  (cytosol)
   Genes: apv:Apar_0129 or gvg:HMPREF0421_20791

7. D-Fructose 6-phosphate:D-glyceraldehyde-3-phosphate glycolaldehyde transferase, EC 2.2.1.1
   D-Xylulose5-phosphate + D-Erythrose4-phosphate <-> 6-O-phosphonato-beta-D-fructofuranose + Glyceraldehyde3-phosphate  (cytosol)
   Genes: apv:Apar_0129 or gvg:HMPREF0421_20791

8. Transaldolase, EC 2.2.1.2
   Glyceraldehyde3-phosphate + Sedoheptulose7-phosphate <-> D-fructose-6-phosphate + D-Erythrose4-phosphate  (cytosol)
   Genes: gvg:HMPREF0421_20790

9. 2-Deoxy-D-Ribose-5-Phosphate Acetaldehyde-Lyase (D-Glyceraldehyde-3-Phosphate-Forming), EC 4.1.2.4
   deoxyribose-5-phosphate <-> Acetaldehyde + Glyceraldehyde3-phosphate  (cytosol)
   Genes: gvh:HMPREF9231_0152

10. D-Arabino-Hex-3-Ulose-6-Phosphate Isomerase, EC 5.3.1.27
   D-arabino-6-Phospho-hex-3-ulose <-> 6-O-phosphonato-beta-D-fructofuranose  (cytosol)
   Genes: gvg:HMPREF0421_21239

11. D-Xylulose 5-Phosphate D-Glyceraldehyde-3-Phosphate-Lyase (Adding Phosphate; Acetyl-Phosphate-Forming), EC 4.1.2.22, 4.1.2.9
   Phosphate + D-Xylulose5-phosphate -> H2O + Glyceraldehyde3-phosphate + Acetylphosphate  (cytosol)
   Genes: gvg:HMPREF0421_20576

12. Gluconokinase, EC 2.7.1.12
   GLCN + ATP <-> ADP + H+ + 6-Phospho-D-gluconate  (cytosol)
   Genes: gvg:HMPREF0421_20297

13. 6-Phosphogluconolactonase, EC 3.1.1.31
   6-phospho-D-glucono-1-5-lactone + H2O <-> 6-Phospho-D-gluconate + H+  (cytosol)
   Genes: gvg:HMPREF0421_21328

14. Phosphoglucomutase, EC 5.4.2.2, 5.4.2.7
   Ribose 1-phosphate <-> alpha-D-Ribose 5-phosphate  (cytosol)
   Genes: jaz:YQ44_22100 or stur:STURON_00823 or gvh:HMPREF9231_1168

15. 2-Deoxy-D-ribose 1-phosphate 1,5-phosphomutase, EC 5.4.2.7
   deoxyribose-1-phosphate <-> deoxyribose-5-phosphate  (cytosol)
   Genes: jaz:YQ44_22100

16. Deoxyribokinase, EC 2.7.1.15
   deoxyribose-5-phosphate + ADP + H+ <-> Thyminose + ATP  (cytosol)
   Genes: gvh:HMPREF9231_0149 or gvh:HMPREF9231_0080 or mbj:KQ51_01759 or phau:PH4a_17015 or gvg:HMPREF0421_21161

17. 6-phosphoglucose dehydrogenase, EC 1.1.1.49
   NADP + beta-D-Glucose 6-phosphate <-> NADPH + H+ + 6-phospho-D-glucono-1-5-lactone  (cytosol)
   Genes: gvg:HMPREF0421_21326

Genes: gvh:HMPREF9231_0149, gvh:HMPREF9231_0080, mbj:KQ51_01759, phau:PH4a_17015, gvg:HMPREF0421_21161, gvg:HMPREF0421_21328, apv:Apar_0129, gvg:HMPREF0421_20791, gvg:HMPREF0421_20297, gvg:HMPREF0421_21239, gvg:HMPREF0421_20790, jaz:YQ44_22100, stur:STURON_00823, gvh:HMPREF9231_1168, snu:SPNA45_01674, gvg:HMPREF0421_20299, gvg:HMPREF0421_21329, gvg:HMPREF0421_21326, gvh:HMPREF9231_0378, gvg:HMPREF0421_20861, gvg:HMPREF0421_20576, gvh:HMPREF9231_0758, gvh:HMPREF9231_0152, gvh:HMPREF9231_1170